One subsystem of rsol (cdanielmachado/carveme), a genome-scale metabolic model of an organism or community that the file does not name: 7 reactions and 6 genes.
The model file names no subsystems; reactions are grouped by the subsystem or pathway that their identifiers have in BiGG, VMH, KEGG or MetaCyc, so a group may be only a fragment of its pathway.

1. 4 hydroxyphenylacetate 3 monooxygenase FADH2, EC 1.14.14.9
   FADH2 + O2 + 4-Hydroxyphenylacetate → FAD + H2O + 3-4-Dihydroxyphenylacetate  (cytosol)
   Genes: WP_011000067.1

2. 3 4 dihydroxyphenylacetate 2 3 dioxygenase, EC 1.13.11.15
   O2 + 3-4-Dihydroxyphenylacetate → H+ + 2-Hydroxy-5-carboxymethylmuconate-Semialdehyde  (cytosol)

3. 5 carboxymethyl 2 hydroxymuconate delta isomerase, EC 5.3.3.10
   5-Carboxymethyl-2-hydroxymuconate → 5-Carboxy-2-oxohept-3-enedioate  (cytosol)
   Genes: WP_011002339.1

4. 5 carboxy 2 oxohept 3 enedioate decarboxylation
   H+ + 5-Carboxy-2-oxohept-3-enedioate → CO2 + 2-Hydroxyhepta-2-4-dienedioate  (cytosol)
   Genes: WP_011001762.1 or WP_011002075.1

5. 2hh24dd hydratase
   H2O + 2-Hydroxyhepta-2-4-dienedioate → 4-Hydroxy-2-ketopimelate  (cytosol)
   Genes: WP_011004189.1

6. 4h2kpi Lyase, EC 4.1.2.52
   4-Hydroxy-2-ketopimelate → Pyruvate + Succinic semialdehyde  (cytosol)
   Genes: WP_011001533.1

7. 4 hydroxyphenylacetate 3 monooxygenase nadh, EC 1.14.14.9
   H+ + NADH + O2 + 4-Hydroxyphenylacetate → H2O + NAD+ + 3-4-Dihydroxyphenylacetate  (cytosol)
   Genes: WP_011000067.1

Subsystem: 4 hydroxyphenylacetate catabolism